One subsystem of Path2Models BMID000000141890, a genome-scale metabolic model of Bacillus pseudofirmus (strain OF4): 22 reactions and 36 genes.
The model assigns no subsystems; reactions are grouped by the KEGG pathway of their KEGG reaction, so a group may be only a fragment of its pathway. Arrows are two-way because the pipeline did not curate directions.

1. L-Phenylalanine:2-oxoglutarate aminotransferase, EC 2.6.1.1, 2.6.1.24, 2.6.1.42, 2.6.1.5, 2.6.1.57, 2.6.1.58, 2.6.1.60, 2.6.1.7, 2.6.1.9
   2-oxoglutarate + L-phenylalanine ⇌ keto-phenylpyruvate + L-glutamate  (intracellular)
   Genes: BpOF4_15485 or BpOF4_15650 or BpOF4_18775 or MetaCyc_GJI9_621_MONOMER or MetaCyc_GJI9_1600_MONOMER or MetaCyc_GJI9_2215_MONOMER
   KEGG R00694

2. D-Phenylalanine:2-oxoglutarate aminotransferase, EC 2.6.1.21
   2-oxoglutarate + D-phenylalanine zwitterion ⇌ keto-phenylpyruvate + D-glutamate  (intracellular)
   Genes: BpOF4_01650
   KEGG R01582

3. D-phenylalanine:acceptor oxidoreductase (deaminating), EC 1.4.99.1
   H2O + D-phenylalanine zwitterion + an oxidized electron acceptor ⇌ NH4(+) + keto-phenylpyruvate + AH2  (intracellular)
   Genes: BpOF4_08850
   KEGG R01374

4. Phenethylamine:oxygen oxidoreductase (deaminating), EC 1.4.3.21, 1.4.3.22, 1.4.3.4, 1.4.3.6
   H2O + dioxygen + phenylethylamine ⇌ NH4(+) + hydrogen peroxide + phenylacetaldehyde  (intracellular)
   Genes: BpOF4_04265
   KEGG R02613

5. 2-phenylacetamide amidohydrolase, EC 3.5.1.4
   H(+) + H2O + 2-phenylacetamide ⇌ H(+) + NH4(+) + phenylacetate  (intracellular)
   Genes: BpOF4_10395
   KEGG R02540

6. L-phenylalanine:NAD+ oxidoreductase (deaminating), EC 1.4.1.20, 1.4.1.9
   H2O + NAD(+) + L-phenylalanine ⇌ H(+) + NADH(2-) + NH4(+) + keto-phenylpyruvate  (intracellular)
   Genes: BpOF4_15485 or BpOF4_15650 or BpOF4_18775
   KEGG R00688

7. (S)-3-hydroxyacyl-CoA:NAD+ oxidoreductase, EC 1.1.1.157, 1.1.1.35
   H(+) + NADH(2-) + 3-oxoadipyl-CoA(5-) ⇌ 3-hydroxyadipyl-CoA + NAD(+)  (intracellular)
   Genes: BpOF4_07055 or BpOF4_13555 or MetaCyc_GJI9_1178_MONOMER or MetaCyc_GJI9_3450_MONOMER
   KEGG R06941

8. acetaldehyde:NAD+ oxidoreductase (CoA-acetylating), EC 1.2.1.10
   H(+) + NADH(2-) + acetyl-CoA(4-) ⇌ CoA + acetaldehyde + NAD(+)  (intracellular)
   Genes: BpOF4_12605 or MetaCyc_GJI9_4328_MONOMER or MetaCyc_GJI9_511_MONOMER or MetaCyc_GJI9_554_MONOMER or MetaCyc_GJI9_977_MONOMER or MetaCyc_GJI9_1718_MONOMER or MetaCyc_GJI9_1848_MONOMER or MetaCyc_GJI9_3931_MONOMER or MetaCyc_GJI9_988_MONOMER
   KEGG R00228

9. 4-hydroxy-2-oxopentanoate pyruvate-lyase (acetaldehyde-forming), EC 4.1.3.39
   pyruvate + acetaldehyde ⇌ 4-hydroxy-2-oxopentanoate  (intracellular)
   Genes: BpOF4_12610 or MetaCyc_GJI9_989_MONOMER
   KEGG R00750

10. R02601, EC 4.2.1.-, 4.2.1.80
   H2O + 2-Hydroxy-2,4-pentadienoate ⇌ 4-hydroxy-2-oxopentanoate  (intracellular)
   Genes: MetaCyc_GJI9_987_MONOMER or MetaCyc_GJI9_990_MONOMER
   KEGG R02601

11. Phenylethylalcohol:NAD+ oxidoreductase, EC 1.1.1.1, 1.1.1.90
   H(+) + NADH(2-) + phenylacetaldehyde ⇌ 2-phenylethanol + NAD(+)  (intracellular)
   Genes: MetaCyc_GJI9_4327_MONOMER or MetaCyc_GJI9_948_MONOMER or MetaCyc_GJI9_3465_MONOMER
   KEGG R02611

12. L-Phenylalanine:oxygen oxidoreductase (deaminating), EC 1.4.3.2
   H2O + dioxygen + L-phenylalanine ⇌ NH4(+) + keto-phenylpyruvate + hydrogen peroxide  (intracellular)
   Genes: BpOF4_15485 or BpOF4_15650 or BpOF4_18775
   KEGG R00689

13. L-phenylalanine:pyruvate aminotransferase, EC 2.6.1.58
   pyruvate + L-phenylalanine ⇌ keto-phenylpyruvate + L-alanine zwitterion  (intracellular)
   Genes: BpOF4_15485 or BpOF4_15650 or BpOF4_18775
   KEGG R00692

14. Phenylacetate:CoA ligase, EC 6.2.1.-, 6.2.1.30
   diphosphate(3-) + AMP + phenylacetyl-CoA(4-) ⇌ CoA + ATP + phenylacetate  (intracellular)
   KEGG R02539

15. 2-(1,2-epoxy-1,2-dihydrophenyl)acetyl-CoA isomerase, EC 5.3.3.18
   oxepin-CoA ⇌ 2-(1,2-epoxy-1,2-dihydrophenyl)acetyl-CoA  (intracellular)
   Genes: BpOF4_07215 or BpOF4_13585 or MetaCyc_GJI9_1184_MONOMER
   KEGG R09837

16. phenylacetyl-CoA:oxygen oxidoreductase (1,2-epoxidizing), EC 1.14.13.149
   H2O + 2-(1,2-epoxy-1,2-dihydrophenyl)acetyl-CoA + NADP(+) ⇌ H(+) + dioxygen + phenylacetyl-CoA(4-) + NADPH  (intracellular)
   KEGG R09838

17. L-Phenylalanine:oxygen 2-oxidoreductase (decarboxylating), EC 1.11.1.21, 1.11.1.7
   dioxygen + L-phenylalanine ⇌ CO(2) + 2-phenylacetamide  (intracellular)
   Genes: BpOF4_08830
   KEGG R00698

18. Succinyl-CoA:acetyl-CoA C-acyltransferase, EC 2.3.1.-, 2.3.1.16, 2.3.1.174
   CoA + 3-oxoadipyl-CoA(5-) ⇌ acetyl-CoA(4-) + succinyl-CoA(5-)  (intracellular)
   Genes: BpOF4_05115
   KEGG R00829

19. R09839
   CoA + 3-oxo-5,6-dehydrosuberyl-CoA ⇌ acetyl-CoA(4-) + 2,3-didehydroadipoyl-CoA  (intracellular)
   Genes: BpOF4_07215 or BpOF4_13585
   KEGG R09839

20. 2-oxepin-2(3H)-ylideneacetyl-CoA hydrolyase, EC 3.7.1.16
   H2O + oxepin-CoA ⇌ 3-oxo-5,6-dehydrosuberyl-CoA semialdehyde  (intracellular)
   KEGG R09836

21. 3-oxo-5,6-dehydrosuberyl-CoA semialdehyde:NADP+ oxidoreductase, EC 1.17.1.7
   H2O + 3-oxo-5,6-dehydrosuberyl-CoA semialdehyde + NADP(+) ⇌ 2 H(+) + 3-oxo-5,6-dehydrosuberyl-CoA + NADPH  (intracellular)
   KEGG R09820

22. N-Benzoylglycine amidohydrolase, EC 3.5.1.32
   benzoate + glycine ⇌ N-benzoylglycine + H2O  (intracellular)
   Genes: MetaCyc_GJI9_2638_MONOMER
   KEGG R01424

Genes: BpOF4_12610, MetaCyc_GJI9_989_MONOMER, BpOF4_04265, BpOF4_15485, BpOF4_15650, BpOF4_18775, MetaCyc_GJI9_621_MONOMER, MetaCyc_GJI9_1600_MONOMER, MetaCyc_GJI9_2215_MONOMER, BpOF4_01650, BpOF4_08850, BpOF4_10395, BpOF4_08830, BpOF4_07215, BpOF4_13585, MetaCyc_GJI9_1184_MONOMER, BpOF4_07055, BpOF4_13555, MetaCyc_GJI9_1178_MONOMER, MetaCyc_GJI9_3450_MONOMER, BpOF4_05115, BpOF4_12605, MetaCyc_GJI9_4328_MONOMER, MetaCyc_GJI9_511_MONOMER, MetaCyc_GJI9_554_MONOMER, MetaCyc_GJI9_977_MONOMER, MetaCyc_GJI9_1718_MONOMER, MetaCyc_GJI9_1848_MONOMER, MetaCyc_GJI9_3931_MONOMER, MetaCyc_GJI9_988_MONOMER, MetaCyc_GJI9_4327_MONOMER, MetaCyc_GJI9_948_MONOMER, MetaCyc_GJI9_3465_MONOMER, MetaCyc_GJI9_2638_MONOMER, MetaCyc_GJI9_987_MONOMER, MetaCyc_GJI9_990_MONOMER

Subsystem: Phenylalanine metabolism